Cardiolipin Biosynthesis CL(a-15:0/17:0/21:0/25:0) (SMP0224493)

Organism: Homo sapiens
Category: Metabolite Pathway / Metabolic

Summary
Cardiolipin (CL) is an important component of the inner mitochondrial membrane where it constitutes about 20% of the total lipid composition. It is essential for the optimal function of numerous enzymes that are involved in mitochondrial energy metabolism (Wikipedia). Cardiolipin biosynthesis occurs mainly in the mitochondria, but there also exists an alternative synthesis route for CDP-diacylglycerol that takes place in the endoplasmic reticulum. This second route may supplement this pathway. All membrane-localized enzymes are coloured dark green in the image. First, dihydroxyacetone phosphate (or glycerone phosphate) from glycolysis is used by the cytosolic enzyme glycerol-3-phosphate dehydrogenase [NAD(+)] to synthesize sn-glycerol 3-phosphate. Second, the mitochondrial outer membrane enzyme glycerol-3-phosphate acyltransferase esterifies an acyl-group to the sn-1 position of sn-glycerol 3-phosphate to form 1-acyl-sn-glycerol 3-phosphate (lysophosphatidic acid or LPA). Third, the enzyme 1-acyl-sn-glycerol-3-phosphate acyltransferase converts LPA into phosphatidic acid (PA or 1,2-diacyl-sn-glycerol 3-phosphate) by esterifying an acyl-group to the sn-2 position of the glycerol backbone. PA is then transferred to the inner mitochondrial membrane to continue cardiolipin synthesis. Fourth, magnesium-dependent phosphatidate cytidylyltransferase catalyzes the conversion of PA into CDP-diacylglycerol. Fifth, CDP-diacylglycerol--glycerol-3-phosphate 3-phosphatidyltransferase synthesizes phosphatidylglycerophosphate (PGP). Sixth, phosphatidylglycerophosphatase and protein-tyrosine phosphatase dephosphorylates PGP to form phosphatidylglycerol (PG). Last, cardiolipin synthase catalyzes the synthesis of cardiolipin by transferring a phosphatidyl group from a second CDP-diacylglycerol to PG. It requires a divalent metal cation cofactor.

References
PMID 16678169, PMID 21173190, PMID 22409430, PMID 16460752, PMID 24549054, PMID 7772607, PMID 14702039, PMID 17974005